Lysine degradation - Staphylococcus aureus M1 (MRSA)
KEGG pathway saum00310
Organism: Staphylococcus aureus M1 (MRSA) (Prokaryotes > Bacteria > Bacilli > Staphylococcus)
The steps and any description are KEGG's general ones. This genome's genes are matched to them by orthology.
Class: Metabolism > Amino acid metabolism

Reactions
- Glutaryl-CoA => Crotonoyl-CoA. Glutaryl-CoA + Electron-transferring flavoprotein <=> Crotonoyl-CoA + Reduced electron-transferring flavoprotein + CO2 (R02488, EC 1.3.8.6). Catalysed by glutaryl-CoA dehydrogenase: BN843_2310.
- Acetoacetyl-CoA => Acetyl-CoA. 2 Acetyl-CoA <=> CoA + Acetoacetyl-CoA (R00238, EC 2.3.1.9). Catalysed by acetyl-CoA C-acetyltransferase: BN843_3600, BN843_5690.
- [Dihydrolipoyllysine-residue succinyltransferase] S-glutaryldihydrolipoyllysine => Glutaryl-CoA. Glutaryl-CoA + Enzyme N6-(dihydrolipoyl)lysine <=> CoA + [Dihydrolipoyllysine-residue succinyltransferase] S-glutaryldihydrolipoyllysine (R02571, EC 2.3.1.61). Catalysed by 2-oxoglutarate dehydrogenase E2 component (dihydrolipoamide succinyltransferase): BN843_13280.
- Enzyme N6-(dihydrolipoyl)lysine => Enzyme N6-(lipoyl)lysine. Enzyme N6-(dihydrolipoyl)lysine + NAD+ <=> Enzyme N6-(lipoyl)lysine + NADH + H+ (R07618, EC 1.8.1.4). Catalysed by dihydrolipoyl dehydrogenase: BN843_10010, BN843_15240.
- D-Lysine <=> 6-Amino-2-oxohexanoate. D-Lysine + 2-Oxo acid <=> 6-Amino-2-oxohexanoate + D-Amino acid (R02851, EC 2.6.1.21). Catalysed by D-alanine transaminase: BN843_17530.
- 4-Trimethylammoniobutanal => 4-Trimethylammoniobutanoate. 4-Trimethylammoniobutanal + NAD+ + H2O <=> 4-Trimethylammoniobutanoate + NADH + H+ (R03283, EC 1.2.1.3). Catalysed by aldehyde dehydrogenase (NAD+): BN843_1730, BN843_21590.
